Thiamine metabolism in Gardnerella vaginalis JCP8522
Subsystem of 1261071.4 (emmamglass/Gardnerella_Pangenome), a genome-scale metabolic model of Gardnerella vaginalis JCP8522. It holds 6 reactions and 4 genes.
The model file names no subsystems; reactions are grouped by the subsystem or pathway that their identifiers have in BiGG, VMH, KEGG or MetaCyc, so a group may be only a fragment of its pathway.
Identifiers like gvg:HMPREF0421_20208 are KEGG genes, often of other species, which seem to stand in for this genome's matching genes.

- 4-Methyl-5--2-hydroxyethyl-thiazole + ATP <=> 4-Methyl-5--2-phosphoethyl-thiazole + ADP + H+ in the cytosol. Hydroxyethylthiazole Kinase (EC 2.7.1.50), encoded by gvg:HMPREF0421_20208.
- Toxopyrimidine + ATP <=> ADP + H+ + 4-Amino-5-phosphomethyl-2-methylpyrimidine in the cytosol. Hydroxymethylpyrimidine Kinase (Phosphorylating) (EC 2.7.1.49), encoded by gvg:HMPREF0421_20209.
- 4-Amino-5-phosphomethyl-2-methylpyrimidine + ATP <=> 4-Amino-2-methyl-5-diphosphomethylpyrimidine + ADP in the cytosol. Hydroxymethylpyrimidine Phosphokinase (EC 2.7.4.7), encoded by gvg:HMPREF0421_20209.
- Thiamine phosphate + H2O => Thiamin + Phosphate + H+ in the cytosol. Rxnqt-4191.D (EC 3.1.3.-, 3.1.3.100, 3.1.3.2), encoded by psuu:Psuf_007680.
- ATP + Thiamin <=> AMP + TPP + H+ in the cytosol. Thiamine Pyrophosphokinase (EC 2.7.6.2), encoded by gvg:HMPREF0421_21167.
- H2O + TPP <=> Phosphate + H+ + Thiamine phosphate in the cytosol. Thiamin Diphosphate Phosphohydrolase (EC 3.6.1.15), encoded by psuu:Psuf_007680.